Glycerolipid metabolism in Pseudomonas aeruginosa
Subsystem of Pseudomonas_aeruginosa_W45909_SEED_model (liaochen1988/Source_code_for_Pseudomonas_Metabolomics_Paper), a genome-scale metabolic model of Pseudomonas aeruginosa. It holds 4 reactions and 17 genes.
The model file names no subsystems; reactions are grouped by the subsystem or pathway that their identifiers have in BiGG, VMH, KEGG or MetaCyc, so a group may be only a fragment of its pathway.

1. ATP:glycerol 3-phosphotransferase (rxn00615_c0), EC 2.7.1.30
   ATP + Glycerol ⇌ ADP + H+ + Glycerol-3-phosphate  (cytosol_0)
   Genes: fig|287.6636.peg.1522 or fig|287.6636.peg.2074 or fig|287.6636.peg.1519

2. Glycerol:NAD+ oxidoreductase (rxn00763_c0), EC 1.1.1.-, 1.1.1.1, 1.1.1.21
   NAD + Glycerol ⇌ NADH + H+ + D-Glyceraldehyde  (cytosol_0)
   Genes: fig|287.6636.peg.6042 or fig|287.6636.peg.4231 or fig|287.6636.peg.3213 or fig|287.6636.peg.3341 or fig|287.6636.peg.3009 or fig|287.6636.peg.6294

3. D-Glyceraldehyde:NAD+ oxidoreductase (rxn01286_c0), EC 1.2.1.3
   H2O + NAD + D-Glyceraldehyde → NADH + 2 H+ + Glycerate  (cytosol_0)
   Genes: fig|287.6636.peg.232 or fig|287.6636.peg.786 or fig|287.6636.peg.961 or fig|287.6636.peg.3206 or fig|287.6636.peg.387 or fig|287.6636.peg.6174 or fig|287.6636.peg.3348

4. propane-1,3-diol:NAD+ 1-oxidoreductase (rxn02235_c0), EC 1.1.1.202
   NAD + 1,3-Propanediol ⇌ NADH + H+ + 3-Hydroxypropanal  (cytosol_0)
   Genes: fig|287.6636.peg.3085 or fig|287.6636.peg.3085

Genes: fig|287.6636.peg.1522, fig|287.6636.peg.2074, fig|287.6636.peg.1519, fig|287.6636.peg.6042, fig|287.6636.peg.4231, fig|287.6636.peg.3213, fig|287.6636.peg.3341, fig|287.6636.peg.3009, fig|287.6636.peg.6294, fig|287.6636.peg.3085, fig|287.6636.peg.232, fig|287.6636.peg.786, fig|287.6636.peg.961, fig|287.6636.peg.3206, fig|287.6636.peg.387, fig|287.6636.peg.6174, fig|287.6636.peg.3348